Pathway: Biosynthesis of type II polyketide products - Rhodococcus sp. JS3073
KEGG pathway rhjs01057
Organism: Rhodococcus sp. JS3073 (Prokaryotes > Bacteria > Actinomycetota > Rhodococcus)
Projected from a reference pathway through KEGG orthologs, so not all of it need apply to this organism.
Only part of this genome's gene assignments is listed here.
Class: Metabolism > Metabolism of terpenoids and polyketides

[Reactions]
* Tetracenomycin A2 => Tetracenomycin C. Tetracenomycin A2 + 2 Oxygen + H2O + 2 NADPH + 2 H+ <=> Tetracenomycin C + 2 NADP+ + 2 H2O (R06704, EC 1.14.13.200). Catalysed by tetracenomycin A2 monooxygenase-dioxygenase: OYT95_42200.
* Tetracenomycin B2 => 8-Demethyltetracenomycin C. Tetracenomycin B2 + 2 Oxygen + H2O + 2 NADPH + 2 H+ <=> 8-Demethyltetracenomycin C + 2 NADP+ + 2 H2O (R10954, EC 1.14.13.200). Catalysed by tetracenomycin A2 monooxygenase-dioxygenase: OYT95_42200.

[Other genes on the map]
* OYT95_23350: flavin reductase family protein [K21297; EC 1.5.1.36]
